Cardiolipin Biosynthesis CL(a-13:0/a-13:0/i-13:0/i-22:0)[rac] (SMP0408003)

Organism: Mus musculus
Category: Metabolite Pathway / Metabolic

Summary
Cardiolipin (CL) is an important component of the inner mitochondrial membrane where it constitutes about 20% of the total lipid composition. It is essential for the optimal function of numerous enzymes that are involved in mitochondrial energy metabolism (Wikipedia). Cardiolipin biosynthesis occurs mainly in the mitochondria, but there also exists an alternative synthesis route for CDP-diacylglycerol that takes place in the endoplasmic reticulum. This second route may supplement this pathway. All membrane-localized enzymes are coloured dark green in the image. First, dihydroxyacetone phosphate (or glycerone phosphate) from glycolysis is used by the cytosolic enzyme glycerol-3-phosphate dehydrogenase [NAD(+)] to synthesize sn-glycerol 3-phosphate. Second, the mitochondrial outer membrane enzyme glycerol-3-phosphate acyltransferase esterifies an acyl-group to the sn-1 position of sn-glycerol 3-phosphate to form 1-acyl-sn-glycerol 3-phosphate (lysophosphatidic acid or LPA). Third, the enzyme 1-acyl-sn-glycerol-3-phosphate acyltransferase converts LPA into phosphatidic acid (PA or 1,2-diacyl-sn-glycerol 3-phosphate) by esterifying an acyl-group to the sn-2 position of the glycerol backbone. PA is then transferred to the inner mitochondrial membrane to continue cardiolipin synthesis. Fourth, magnesium-dependent phosphatidate cytidylyltransferase catalyzes the conversion of PA into CDP-diacylglycerol. Fifth, CDP-diacylglycerol--glycerol-3-phosphate 3-phosphatidyltransferase synthesizes phosphatidylglycerophosphate (PGP). Sixth, phosphatidylglycerophosphatase and protein-tyrosine phosphatase dephosphorylates PGP to form phosphatidylglycerol (PG). Last, cardiolipin synthase catalyzes the synthesis of cardiolipin by transferring a phosphatidyl group from a second CDP-diacylglycerol to PG. It requires a divalent metal cation cofactor.

Proteins
Glycerol-3-phosphate dehydrogenase [NAD(+)], cytoplasmic (Gpd1, P13707); Glycerol-3-phosphate dehydrogenase [NAD(+)], cytoplasmic (Gpd1, Q5DTS5); 1-Acyl-sn-glycerol-3-phosphate acyltransferase epsilon (Agpat5, Q9D1E8); 1-acyl-sn-glycerol-3-phosphate acyltransferase epsilon (Agpat5, Q8CGN6); Phosphatidate cytidylyltransferase 2 (Cds2, Q99L43); Phosphatidate cytidylyltransferase 2 (Cds2, Q6NSU1); CDP-diacylglycerol--glycerol-3-phosphate 3-phosphatidyltransferase, mitochondrial (Pgs1, Q8BHF7); CDP-diacylglycerol--glycerol-3-phosphate 3-phosphatidyltransferase, mitochondrial (Pgs1, Q8R4R7); Phosphatidylglycerophosphatase and protein-tyrosine phosphatase 1 (Ptpmt1, Q66GT5); Phosphatidylglycerophosphatase and protein-tyrosine phosphatase 1 (Ptpmt1, Q9D622); Glycerol-3-phosphate acyltransferase; Cardiolipin synthase

Genes in the diagram
Gpam, Crls1

Metabolites
Anteisotridecanoyl-CoA; CDP-DG(a-13:0/a-13:0); CDP-DG(i-13:0/i-22:0); Coenzyme A; Cytidine monophosphate; Cytidine triphosphate; Dihydroxyacetone phosphate; Glycerol 3-phosphate; Hydrogen Ion; LysoPA(a-13:0/0:0); NAD; NADH; PA(a-13:0/a-13:0); PG(16:0/16:0); PGP(a-13:0/a-13:0); Phosphate; Pyrophosphate; Water

Reactions among these elements
1. Dihydroxyacetone phosphate + NADH => Glycerol 3-phosphate + NAD; catalysed by Glycerol-3-phosphate dehydrogenase [NAD(+)], cytoplasmic (Gpd1)
2. Anteisotridecanoyl-CoA + Glycerol 3-phosphate => Coenzyme A + LysoPA(a-13:0/0:0); catalysed by Glycerol-3-phosphate acyltransferase
3. LysoPA(a-13:0/0:0) + Anteisotridecanoyl-CoA => PA(a-13:0/a-13:0) + Coenzyme A; catalysed by 1-Acyl-sn-glycerol-3-phosphate acyltransferase epsilon
4. Cytidine triphosphate + PA(a-13:0/a-13:0) => Pyrophosphate + CDP-DG(a-13:0/a-13:0); catalysed by Phosphatidate cytidylyltransferase 2
5. CDP-DG(a-13:0/a-13:0) + Glycerol 3-phosphate => PGP(a-13:0/a-13:0) + Cytidine monophosphate; catalysed by CDP-diacylglycerol--glycerol-3-phosphate 3-phosphatidyltransferase, mitochondrial

References
PMID 3027100, PMID 3755721, PMID 3015943, PMID 1721057, PMID 16682971, PMID 16141072